# Biosynthesis of nucleotide sugars - Escherichia coli O157:H7 EDL933 (EHEC)
KEGG pathway ece01250
Organism: Escherichia coli O157:H7 EDL933 (EHEC) (Prokaryotes > Bacteria > Enterobacteria > Escherichia)
Derived from the reference map by orthology, which does not show that the pathway is active here.
Class: Pathway map

UDP-MurNAc biosynthesis, Fru-6P => UDP-MurNAc (module M00995, complete in this genome):
1) D-Fructose 6-phosphate => D-Glucosamine 6-phosphate. L-Glutamine + D-Fructose 6-phosphate <=> L-Glutamate + D-Glucosamine 6-phosphate (R00768, EC 2.6.1.16). Catalysed by glutamine---fructose-6-phosphate transaminase (isomerizing): glmS (Z5227).
2) D-Glucosamine 6-phosphate => alpha-D-Glucosamine 1-phosphate. alpha-D-Glucosamine 1-phosphate <=> D-Glucosamine 6-phosphate (R02060, EC 5.4.2.10). Catalysed by phosphoglucosamine mutase: mrsA (Z4538).
3) alpha-D-Glucosamine 1-phosphate => N-Acetyl-alpha-D-glucosamine 1-phosphate. Acetyl-CoA + alpha-D-Glucosamine 1-phosphate <=> CoA + N-Acetyl-alpha-D-glucosamine 1-phosphate (R05332, EC 2.3.1.157). Catalysed by bifunctional UDP-N-acetylglucosamine pyrophosphorylase / glucosamine-1-phosphate N-acetyltransferase: glmU (Z5228).
4) N-Acetyl-alpha-D-glucosamine 1-phosphate => UDP-N-acetyl-alpha-D-glucosamine. UTP + N-Acetyl-alpha-D-glucosamine 1-phosphate <=> Diphosphate + UDP-N-acetyl-alpha-D-glucosamine (R00416, EC 2.7.7.23). Catalysed by bifunctional UDP-N-acetylglucosamine pyrophosphorylase / glucosamine-1-phosphate N-acetyltransferase: glmU.
5) UDP-N-acetyl-alpha-D-glucosamine => UDP-N-acetyl-3-(1-carboxyvinyl)-D-glucosamine. Phosphoenolpyruvate + UDP-N-acetyl-alpha-D-glucosamine <=> UDP-N-acetyl-3-(1-carboxyvinyl)-D-glucosamine + Orthophosphate (R00660, EC 2.5.1.7). Catalysed by UDP-N-acetylglucosamine 1-carboxyvinyltransferase: murA (Z4552).
6) UDP-N-acetyl-3-(1-carboxyvinyl)-D-glucosamine => UDP-N-acetylmuramate. UDP-N-acetylmuramate + NAD+ <=> UDP-N-acetyl-3-(1-carboxyvinyl)-D-glucosamine + NADH + H+ (R03191, EC 1.3.1.98). Catalysed by UDP-N-acetylmuramate dehydrogenase: murB (Z5543). Alternatively: UDP-N-acetylmuramate + NADP+ <=> UDP-N-acetyl-3-(1-carboxyvinyl)-D-glucosamine + NADPH + H+ (R03192, EC 1.3.1.98). Catalysed by UDP-N-acetylmuramate dehydrogenase: murB.

ADP-LDmanHep biosynthesis, sedoheptulose-7P => ADP-LDmanHep (module M00064, complete in this genome):
1) Sedoheptulose 7-phosphate <=> D-glycero-beta-D-manno-Heptose 7-phosphate (R05645, EC 5.3.1.28). Catalysed by D-sedoheptulose 7-phosphate isomerase: gmhA (Z0280).
2) D-glycero-beta-D-manno-Heptose 7-phosphate => D-glycero-beta-D-manno-Heptose 1,7-bisphosphate. ATP + D-glycero-beta-D-manno-Heptose 7-phosphate <=> ADP + D-glycero-beta-D-manno-Heptose 1,7-bisphosphate (R05646, EC 2.7.1.167). Catalysed by D-beta-D-heptose 7-phosphate kinase / D-beta-D-heptose 1-phosphate adenosyltransferase: Z4405.
3) D-glycero-beta-D-manno-Heptose 1,7-bisphosphate => D-glycero-beta-D-manno-Heptose 1-phosphate. D-glycero-beta-D-manno-Heptose 1,7-bisphosphate + H2O <=> D-glycero-beta-D-manno-Heptose 1-phosphate + Orthophosphate (R05647, EC 3.1.3.82). Catalysed by D-glycero-D-manno-heptose 1,7-bisphosphate phosphatase: yaeD (Z0212).
4) D-glycero-beta-D-manno-Heptose 1-phosphate => ADP-D-glycero-beta-D-manno-heptose. ATP + D-glycero-beta-D-manno-Heptose 1-phosphate <=> Diphosphate + ADP-D-glycero-beta-D-manno-heptose (R05644, EC 2.7.7.70). Catalysed by D-beta-D-heptose 7-phosphate kinase / D-beta-D-heptose 1-phosphate adenosyltransferase: Z4405.
5) ADP-D-glycero-beta-D-manno-heptose <=> ADP-L-glycero-beta-D-manno-heptose (R05176, EC 5.1.3.20). Catalysed by ADP-L-glycero-D-manno-heptose 6-epimerase: rfaD (Z5046).

GDP-D-Rha4N biosynthesis, Fru-6P => GDP-D-Rha4N (module M01006, complete in this genome):
1) D-Fructose 6-phosphate <=> D-Mannose 6-phosphate. D-Mannose 6-phosphate <=> D-Fructose 6-phosphate (R00772, EC 5.3.1.8). Catalysed by mannose-6-phosphate isomerase: manA (Z2616).
2) D-Mannose 6-phosphate <=> D-Mannose 1-phosphate (R01818, EC 5.4.2.8). Catalysed by phosphomannomutase: manB (Z3194), cpsG (Z3212).
3) D-Mannose 1-phosphate => GDP-mannose. GTP + D-Mannose 1-phosphate <=> Diphosphate + GDP-mannose (R00885, EC 2.7.7.13). Catalysed by mannose-1-phosphate guanylyltransferase: manC (Z3195), cpsB (Z3213).
4) GDP-mannose => GDP-4-dehydro-6-deoxy-D-mannose. GDP-mannose <=> GDP-4-dehydro-6-deoxy-D-mannose + H2O (R00888, EC 4.2.1.47). Catalysed by GDPmannose 4,6-dehydratase: Z3198, gmd (Z3217).
5) GDP-4-dehydro-6-deoxy-D-mannose => GDP-4-amino-4,6-dideoxy-alpha-D-mannose. GDP-4-amino-4,6-dideoxy-alpha-D-mannose + 2-Oxoglutarate <=> GDP-4-dehydro-6-deoxy-D-mannose + L-Glutamate (R10460, EC 2.6.1.102). Catalysed by perosamine synthetase: per (Z3200).

CMP-KDO biosynthesis, ribulose-5P => CMP-KDO (module M00063, complete in this genome):
1) D-Ribulose 5-phosphate => D-Arabinose 5-phosphate. D-Arabinose 5-phosphate <=> D-Ribulose 5-phosphate (R01530, EC 5.3.1.13). Catalysed by arabinose-5-phosphate isomerase: yrbH (Z4560).
2) D-Arabinose 5-phosphate => 3-Deoxy-D-manno-octulosonate 8-phosphate. 3-Deoxy-D-manno-octulosonate 8-phosphate + Orthophosphate <=> Phosphoenolpyruvate + D-Arabinose 5-phosphate + H2O (R03254, EC 2.5.1.55). Catalysed by 2-dehydro-3-deoxyphosphooctonate aldolase (KDO 8-P synthase): kdsA (Z1986).
3) 3-Deoxy-D-manno-octulosonate 8-phosphate => 3-Deoxy-D-manno-octulosonate. 3-Deoxy-D-manno-octulosonate 8-phosphate + H2O <=> 3-Deoxy-D-manno-octulosonate + Orthophosphate (R03350, EC 3.1.3.45). Catalysed by 3-deoxy-D-manno-octulosonate 8-phosphate phosphatase (KDO 8-P phosphatase): yrbI (Z4561).
4) 3-Deoxy-D-manno-octulosonate => CMP-3-deoxy-D-manno-octulosonate. CTP + 3-Deoxy-D-manno-octulosonate <=> Diphosphate + CMP-3-deoxy-D-manno-octulosonate (R03351, EC 2.7.7.38). Catalysed by 3-deoxy-manno-octulosonate cytidylyltransferase (CMP-KDO synthetase): kdsB (Z1264).

Und-P-alpha-L-Ara4N biosynthesis, UDP-Glc => UDP-L-Ara4FN => Und-P-alpha-L-Ara4N (module M00761, complete in this genome):
1) UDP-glucose => UDP-glucuronate. UDP-glucose + H2O + 2 NAD+ <=> UDP-glucuronate + 2 NADH + 2 H+ (R00286, EC 1.1.1.22). Catalysed by UDPglucose 6-dehydrogenase: ugd (Z3190).
2) UDP-glucuronate => UDP-L-Ara4O. UDP-glucuronate + NAD+ <=> UDP-L-Ara4O + CO2 + NADH + H+ (R07658, EC 1.1.1.305). Catalysed by UDP-4-amino-4-deoxy-L-arabinose formyltransferase / UDP-glucuronic acid dehydrogenase (UDP-4-keto-hexauronic acid decarboxylating): Z3513.
3) UDP-L-Ara4O => UDP-L-Ara4N. UDP-L-Ara4O + L-Glutamate <=> UDP-L-Ara4N + 2-Oxoglutarate (R07659, EC 2.6.1.87). Catalysed by UDP-4-amino-4-deoxy-L-arabinose-oxoglutarate aminotransferase: Z3511.
4) UDP-L-Ara4N => UDP-L-Ara4FN. 10-Formyltetrahydrofolate + UDP-L-Ara4N <=> Tetrahydrofolate + UDP-L-Ara4FN (R07660, EC 2.1.2.13). Catalysed by UDP-4-amino-4-deoxy-L-arabinose formyltransferase / UDP-glucuronic acid dehydrogenase (UDP-4-keto-hexauronic acid decarboxylating): Z3513.
5) UDP-L-Ara4FN => Undecaprenyl phosphate alpha-L-Ara4FN. UDP-L-Ara4FN + di-trans,poly-cis-Undecaprenyl phosphate <=> Undecaprenyl phosphate alpha-L-Ara4FN + UDP (R07661, EC 2.4.2.53). Catalysed by undecaprenyl-phosphate 4-deoxy-4-formamido-L-arabinose transferase: Z3512.
6) Undecaprenyl phosphate alpha-L-Ara4FN => Undecaprenyl phosphate alpha-L-Ara4N. Undecaprenyl phosphate alpha-L-Ara4FN + H2O <=> Undecaprenyl phosphate alpha-L-Ara4N + Formate (R07662, EC 3.5.1.-). Catalysed by undecaprenyl phosphate-alpha-L-ara4FN deformylase: Z3514.

dTDP-D-Fuc4NAc biosynthesis, Glc-1P => dTDP-D-Fuc4NAc (module M01025, complete in this genome):
1) D-Glucose 1-phosphate => dTDP-glucose. dTTP + D-Glucose 1-phosphate <=> Diphosphate + dTDP-glucose (R02328, EC 2.7.7.24). Catalysed by glucose-1-phosphate thymidylyltransferase: rffH (Z5300).
2) dTDP-glucose => dTDP-4-oxo-6-deoxy-D-glucose. dTDP-glucose <=> dTDP-4-oxo-6-deoxy-D-glucose + H2O (R06513, EC 4.2.1.46). Catalysed by dTDP-glucose 4,6-dehydratase: rffG (Z5299).
3) dTDP-4-oxo-6-deoxy-D-glucose => dTDP-4-amino-4,6-dideoxy-D-galactose. dTDP-4-amino-4,6-dideoxy-D-galactose + 2-Oxoglutarate <=> dTDP-4-oxo-6-deoxy-D-glucose + L-Glutamate (R04438, EC 2.6.1.59). Catalysed by dTDP-4-amino-4,6-dideoxygalactose transaminase: wecE (Z5302).
4) dTDP-4-amino-4,6-dideoxy-D-galactose => dTDP-4-acetamido-4,6-dideoxy-alpha-D-galactose. Acetyl-CoA + dTDP-4-amino-4,6-dideoxy-D-galactose <=> CoA + dTDP-4-acetamido-4,6-dideoxy-alpha-D-galactose (R10142, EC 2.3.1.210). Catalysed by dTDP-4-amino-4,6-dideoxy-D-galactose acyltransferase: wecD (Z5301).

UDP-Glc biosynthesis, Glc => UDP-Glc (module M00549, complete in this genome):
1) alpha-D-Glucose => alpha-D-Glucose 6-phosphate. ATP + alpha-D-Glucose <=> ADP + alpha-D-Glucose 6-phosphate (R01786, EC 2.7.1.2). Catalysed by glucokinase: glk (Z3654).
2) alpha-D-Glucose 6-phosphate => D-Glucose 1-phosphate. D-Glucose 1-phosphate <=> alpha-D-Glucose 6-phosphate (R00959, EC 5.4.2.2). Catalysed by phosphoglucomutase: pgm (Z0837).
3) D-Glucose 1-phosphate => UDP-glucose. UTP + D-Glucose 1-phosphate <=> Diphosphate + UDP-glucose (R00289, EC 2.7.7.9). Catalysed by UTP--glucose-1-phosphate uridylyltransferase: galU (Z2012), galF (Z3205).

UDP-Gal biosynthesis, Gal => UDP-Gal (module M00554, complete in this genome):
1) alpha-D-Galactose => alpha-D-Galactose 1-phosphate. ATP + alpha-D-Galactose <=> ADP + alpha-D-Galactose 1-phosphate (R01092, EC 2.7.1.6). Catalysed by galactokinase: galK (Z0927).
2) alpha-D-Galactose 1-phosphate => UDP-alpha-D-galactose. UDP-glucose + alpha-D-Galactose 1-phosphate <=> D-Glucose 1-phosphate + UDP-alpha-D-galactose (R00955, EC 2.7.7.12). Catalysed by UDPglucose--hexose-1-phosphate uridylyltransferase: galT (Z0928).

UDP-ManNAcA biosynthesis, UDP-GlcNAc => UDP-ManNAcA (module M01014, complete in this genome):
1) UDP-N-acetyl-alpha-D-glucosamine <=> UDP-N-acetyl-D-mannosamine (R00420, EC 5.1.3.14). Catalysed by UDP-N-acetylglucosamine 2-epimerase (non-hydrolysing): wecB (Z5297).
2) UDP-N-acetyl-D-mannosamine => UDP-N-acetyl-D-mannosaminouronate. UDP-N-acetyl-D-mannosamine + 2 NAD+ + H2O <=> UDP-N-acetyl-D-mannosaminouronate + 2 NADH + 2 H+ (R03317, EC 1.1.1.336). Catalysed by UDP-N-acetyl-D-mannosaminuronic acid dehydrogenase: wecC (Z5298).

GDP-DDmanHep biosynthesis, sedoheptulose-7P => GDP-DDmanHep (module M01028, partly present):
1) Sedoheptulose 7-phosphate <=> D-glycero-alpha-D-manno-Heptose 7-phosphate (R09769, EC 5.3.1.28). Catalysed by D-sedoheptulose 7-phosphate isomerase: gmhA.
2) D-glycero-alpha-D-manno-Heptose 7-phosphate => D-glycero-alpha-D-manno-Heptose 1,7-bisphosphate. Reaction R09770. No gene is listed for this step.
3) D-glycero-alpha-D-manno-Heptose 1,7-bisphosphate => D-glycero-alpha-D-manno-Heptose 1-phosphate. D-glycero-alpha-D-manno-Heptose 1,7-bisphosphate + H2O <=> D-glycero-alpha-D-manno-Heptose 1-phosphate + Orthophosphate (R09771, EC 3.1.3.83). Catalysed by D-glycero-D-manno-heptose 1,7-bisphosphate phosphatase: yaeD.
4) D-glycero-alpha-D-manno-Heptose 1-phosphate => GDP-D-glycero-alpha-D-manno-heptose. Reaction R09772. No gene is listed for this step.

Further reactions:
  1,6-Anhydro-N-acetyl-beta-muramate => N-Acetylmuramic acid 6-phosphate. ATP + 1,6-Anhydro-N-acetyl-beta-muramate + H2O <=> ADP + N-Acetylmuramic acid 6-phosphate (R12755, EC 2.7.1.170). Catalysed by anhydro-N-acetylmuramic acid kinase: Z2654.
  GDP-4-amino-4,6-dideoxy-alpha-D-mannose => GDP-4-acetamido-4,6-dideoxy-alpha-D-mannose. Acetyl-CoA + GDP-4-amino-4,6-dideoxy-alpha-D-mannose <=> CoA + GDP-4-acetamido-4,6-dideoxy-alpha-D-mannose (R10514, EC 2.3.1.227). Catalysed by GDP-perosamine N-acetyltransferase: wbdR (Z3192).
  GDP-4-dehydro-6-deoxy-D-mannose => GDP-L-fucose. GDP-L-fucose + NADP+ <=> GDP-4-dehydro-6-deoxy-D-mannose + NADPH + H+ (R05692, EC 1.1.1.271). Catalysed by GDP-L-fucose synthase: fcI (Z3197), wcaG (Z3216).
  UDP-glucose <=> UDP-alpha-D-galactose (R00291, EC 5.1.3.2). Catalysed by UDP-glucose 4-epimerase: galE (Z0929).
  D-Glucose 1-phosphate => ADP-glucose. ATP + D-Glucose 1-phosphate <=> Diphosphate + ADP-glucose (R00948, EC 2.7.7.27). Catalysed by glucose-1-phosphate adenylyltransferase: glgC (Z4792).
  alpha-D-Glucose 6-phosphate <=> D-Fructose 6-phosphate (R13199, EC 5.3.1.9). Catalysed by glucose-6-phosphate isomerase: pgi (Z5623).
  D-Fructose => D-Fructose 6-phosphate. ATP + D-Fructose <=> ADP + D-Fructose 6-phosphate (R00760, EC 2.7.1.4). Catalysed by fructokinase: yajF (Z0493), Z3624.

Modules complete in this genome:
  CMP-KDO biosynthesis, ribulose-5P => CMP-KDO (M00063)
  ADP-LDmanHep biosynthesis, sedoheptulose-7P => ADP-LDmanHep (M00064)
  UDP-Glc biosynthesis, Glc => UDP-Glc (M00549)
  Und-P-alpha-L-Ara4N biosynthesis, UDP-Glc => UDP-L-Ara4FN => Und-P-alpha-L-Ara4N (M00761)
  UDP-Gal biosynthesis, Gal => UDP-Gal (M00554)
  UDP-GlcNAc biosynthesis, prokaryotes, Fru-6P => UDP-GlcNAc (M00909)
  UDP-MurNAc biosynthesis, Fru-6P => UDP-MurNAc (M00995)
  GDP-L-Fuc biosynthesis, GDP-Man => GDP-L-Fuc (M01016)
  GDP-D-Rha4N biosynthesis, Fru-6P => GDP-D-Rha4N (M01006)
  UDP-ManNAcA biosynthesis, UDP-GlcNAc => UDP-ManNAcA (M01014)
  GDP-D-Rha4NAc biosynthesis, GDP-Man => GDP-D-Rha4N => GDP-D-Rha4NAc (M01020)
  dTDP-D-Fuc4NAc biosynthesis, Glc-1P => dTDP-D-Fuc4NAc (M01025)
  GDP-Man biosynthesis, Fru-6P => GDP-Man (M01000)
